Quorum sensing - Xanthomonas euvesicatoria pv. vesicatoria
KEGG pathway xcv02024
Organism: Xanthomonas euvesicatoria pv. vesicatoria (Prokaryotes > Bacteria > other Gammaproteobacteria > Xanthomonas)
The steps and any description are KEGG's general ones. This genome's genes are matched to them by orthology.
Class: Cellular Processes > Cellular community - prokaryotes

[Interactions and regulation (reference wiring, genes placed by orthology)]
  qseC activates qseB and kdpE by phosphorylation.
  rpfB is linked to rpfC via cis-11-Methyl-2-dodecenoic acid.
  rpfC activates rpfG by phosphorylation.
  rpfG acts indirectly on XCV3651 [xagA], XCV3650 [xagB], XCV3649 [xagC] and XCV1826 [gmuG].
  rpfF is linked to rpfC via cis-11-Methyl-2-dodecenoic acid.
  clp induces expression of zur.

[Genes]
  hfq (XCV1768): Host factor-I protein [K03666]
  trpE (XCV0505): anthranilate synthase component I [K01657; EC 4.1.3.27]
  trpG (XCV0514): anthranilate synthase, component II [K01658; EC 4.1.3.27]
  XCV1028: 3-deoxy-7-phosphoheptulonate synthase [K01626; EC 2.5.1.54]
  aroG (XCV0574): phospho-2-dehydro-3-deoxyheptonate aldolase, phe-sensitive [K01626; EC 2.5.1.54]
  qseC (XCV2310): two-component system sensor protein [K07645; EC 2.7.13.3]
  qseB (XCV2309): two-component system regulatory protein [K07666]
  kdpE (XCV0812): two-component system response regulator KdpE [K07667]
  XCV3135: transcriptional regulator, LuxR family [K07782]
  trbJ (XCV2159): conjugal transfer protein [K20266]
  trbL (XCV2161): conjugal transfer protein TrbL [K07344]
  XCV2569: putative pectate lyase [K01728; EC 4.2.2.2]
  pel1 (XCV3132): Pectate lyase precursor [K01728; EC 4.2.2.2]
  pel2 (XCV3687): Pectate lyase precursor [K01728; EC 4.2.2.2]
  rpfF (XCV1920): Enoyl-CoA hydratase/isomerase family protein RpfF [K13816]
  XCV0495: Zinc metalloprotease precursor [K20273]
  rpfB (XCV1921): long-chain-fatty-acid-CoA-ligase RpfB [K01897; EC 6.2.1.3]
  rpfC (XCV1919): sensory/regulatory protein RpfC [K10715; EC 2.7.13.3]
  rpfG (XCV1917): two-component system response regulator RpfG [K13815]
  clp (XCV0519): CAP-like protein [K10914]
  zur (XCV3006): Zinc uptake regulator, Fur family [K09823]
  XCV3651: putative secreted protein [K20326]
  XCV3650: putative glycosyltransferase [K20327]
  XCV3649: putative membrane protein [K20328]
  XCV1826: putative endo-1,4-beta-mannosidase [K01218; EC 3.2.1.78]
  XCV3916: GTP cyclohydrolase II [K01497; EC 3.5.4.25]
  ribD (XCV0798): riboflavin biosynthesis protein RibD (Diaminohydroxyphosphoribosylaminopyrimidine deaminase/5-amino-6-[5-phosphoribosylamino]uracil reductase) [K11752; EC 3.5.4.26, 1.1.1.193]
  oprN9 (XCV3002): outer membrane efflux protein [K18139]
  yidC (XCV4485): preprotein translocase subunit YidC [K03217]
  XCV0959: extracellular protease precursor [K14645; EC 3.4.21.-]
  XCV3669: extracellular serine protease [K14645; EC 3.4.21.-]
  XCV3671: extracellular serine protease [K14645; EC 3.4.21.-]
  XCV0960: extracellular protease precursor [K14645; EC 3.4.21.-]
  XCV0961: extracellular protease precursor [K14645; EC 3.4.21.-]
  secE (XCV0985): preprotein translocase subunit SecE [K03073]
  secG (XCV2854): preprotein translocase subunit SecG [K03075]
  secY (XCV1019): preprotein translocase subunit SecY [K03076]
  yajC (XCV2694): preprotein translocase subunit YajC [K03210]
  secA (XCV0839): preprotein translocase subunit SecA [K03070; EC 7.4.2.8]
  ftsY (XCV2750): cell division protein FtsY [K03110]
  secB (XCV0206): preprotein translocase subunit SecB [K03071]
  ffh (XCV1338): Signal recognition particle protein [K03106; EC 3.6.5.4]
  phlN1 (XCV1054): phospholipase C precursor [K01114; EC 3.1.4.3]
  phlN2 (XCV3291): phospholipase C precursor [K01114; EC 3.1.4.3]
